AGORA2 Escherichia coli BW25113: Glycerophospholipid metabolism (part 1 of 2)
Organism: Escherichia coli BW25113
189 reactions and 28 genes.

reaction | equation | compartment | EC | gene rule | PMID
14-methyl-hexa-decanoyl-ACP[acyl-carrier-protein] transferase | 14-methyl-hexa-decanoyl-ACP + CoA ⇌ acyl carrier protein + fa12coa,Anteiso-C17:0 CoA Anteisoheptadecanoyl-CoA | cytosol | 2.3.1.180 | BW25113_RS05685 | -
2-methylbutanoyl-CoA[acyl-carrier-protein] transferase | 2-methylbutanoyl-CoA(4-) + acyl carrier protein ⇌ 2-methylbutanoyl-ACP,2-methylbutyryl-ACP + CoA | cytosol | 2.3.1.180 | BW25113_RS05685 | -
12-methyl-tetra-decanoyl-ACP[acyl-carrier-protein] transferase | 12-methyl-tetra-decanoyl-ACP + CoA ⇌ acyl carrier protein + fa4coa,Anteiso-C15:0 CoA Anteisopentadecanoyl-CoA | cytosol | 2.3.1.180 | BW25113_RS05685 | -
2-methylpropionyl-CoA[acyl-carrier-protein] transferase | acyl carrier protein + isobutyryl-CoA(4-) ⇌ 2-methylpropionyl-ACP,isobutyryl-ACP + CoA | cytosol | 2.3.1.180 | BW25113_RS05685 | -
14-methyl-pentadecanoyl-ACP[acyl-carrier-protein] transferase | 14-methyl-pentadecanoyl-ACP + CoA ⇌ acyl carrier protein + fa6coa,Iso-C16:0 CoA Isohexadecanoyl-CoA | cytosol | 2.3.1.180 | BW25113_RS05685 | -
15-methyl-hexa-decanoyl-ACP[acyl-carrier-protein] transferase | 15-methyl-hexa-decanoyl-ACP + CoA ⇌ acyl carrier protein + fa11coa, Iso-C17:0 CoA Isoheptadecanoyl-CoA | cytosol | 2.3.1.180 | BW25113_RS05685 | -
13-methyl-tetra-decanoyl-ACP[acyl-carrier-protein] transferase | 13-methyl-tetra-decanoyl-ACP + CoA ⇌ acyl carrier protein + fa3coa,Iso-C15:0 CoA Isopentadecanoyl-CoA | cytosol | 2.3.1.180 | BW25113_RS05685 | -
12-methyl-tridecanoyl-ACP[acyl-carrier-protein] transferase | 12-methyl-tridecanoyl-ACP + CoA ⇌ acyl carrier protein + fa1coa,Iso-C14:0 CoA Isotetradecanoyl-CoA | cytosol | 2.3.1.180 | BW25113_RS05685 | -
3-methylbutanoyl-CoA[acyl-carrier-protein] transferase | acyl carrier protein + Isovaleryl-CoA ⇌ 3-methylbutanoyl-ACP,isovaleryl-ACP + CoA | cytosol | 2.3.1.180 | BW25113_RS05685 | -
hexadecanoyl-ACP[acyl-carrier-protein] transferase | CoA + Palmitoyl-ACP (n-C16:0ACP) ⇌ acyl carrier protein + Palmitoyl-CoA (n-C16:0CoA) | cytosol | 2.3.1.180 | BW25113_RS05685 | -
stearyl-ACP[acyl-carrier-protein] transferase | CoA + Octadecanoyl-ACP (n-C18:0ACP) ⇌ acyl carrier protein + Stearoyl-CoA (n-C18:0CoA) | cytosol | 2.3.1.180 | BW25113_RS05685 | -
tetradecanoyl-ACP[acyl-carrier-protein] transferase | CoA + Myristoyl-ACP (n-C14:0ACP) ⇌ acyl carrier protein + Tetradecanoyl-CoA (n-C14:0CoA) | cytosol | 2.3.1.180 | BW25113_RS05685 | -
myristoyl-1-acylglycerol-3-phosphate O-acyltransferase | 1-tetradecanoyl-sn-glycerol 3-phosphate + Tetradecanoyl-CoA (n-C14:0CoA) → CoA + 1,2-ditetradecanoyl-sn-glycerol 3-phosphate | cytosol | 2.3.1.51 | BW25113_RS15665 | -
CDP-diacylglycerol synthetase (n-C14:0) | CTP + H+ + 1,2-ditetradecanoyl-sn-glycerol 3-phosphate → CDP-1,2-ditetradecanoylglycerol + Diphosphate | cytosol | 2.7.7.41 | BW25113_RS07390 or BW25113_RS00875 | -
CDP-Diacylglycerol pyrophostatase (n-C14:0) | CDP-1,2-ditetradecanoylglycerol + H2O → CMP + 2 H+ + 1,2-ditetradecanoyl-sn-glycerol 3-phosphate | cytosol | 3.6.1.26 | BW25113_RS20330 | -
Phosphatidylglycerol synthase (n-C14:0) | CDP-1,2-ditetradecanoylglycerol + Glycerol 3-phosphate → CMP + H+ + Phosphatidylglycerophosphate (ditetradecanoyl, n-C14:0) | cytosol | 2.7.8.5 | BW25113_RS10005 or BW25113_RS07385 | -
phosphatidylglycerol phosphate phosphatase (n-C14:0) | H2O + Phosphatidylglycerophosphate (ditetradecanoyl, n-C14:0) → Phosphatidylglycerol (ditetradecanoyl, n-C14:0) + phosphate | cytosol | 3.1.3.27 | BW25113_RS02165 or BW25113_RS06685 | -
myristoyl-cardiolipin synthase | 2 Phosphatidylglycerol (ditetradecanoyl, n-C14:0) ⇌ cardiolipin (tetratetradecanoyl, n-C14:0) + Glycerol | cytosol | 2.7.8.- | BW25113_RS06510 or BW25113_RS04100 | -
palmitoyl-cardiolipin synthase | 2 Phosphatidylglycerol (dihexadecanoyl, n-C16:0) ⇌ cardiolipin (tetrahexadecanoyl, n-C16:0) + Glycerol | cytosol | 2.7.8.- | BW25113_RS06510 or BW25113_RS04100 | -
stearoyl-cardiolipin synthase | 2 Phosphatidylglycerol (dioctadecanoyl, n-C18:0) ⇌ cardiolipin (tetraoctadecanoyl, n-C18:0) + Glycerol | cytosol | 2.7.8.- | BW25113_RS04100 or BW25113_RS06510 | -
anteisopentadecanoyl-cardiolipin synthase | 2 Phosphatidylglycerol (12-methyl-tetradecanoyl, anteiso-C15) ⇌ cardiolipin (12-methyl-tetradecanoyl, anteiso-C15) + Glycerol | cytosol | 2.7.8.- | BW25113_RS04100 or BW25113_RS06510 | -
anteisoheptadecanoyl-cardiolipin synthase | 2 Phosphatidylglycerol (14-methyl-hexadecanoyl, anteiso-C17) ⇌ cardiolipin (14-methyl-hexadecanoyl, anteiso-C17) + Glycerol | cytosol | 2.7.8.- | BW25113_RS06510 or BW25113_RS04100 | -
isotetradecanoyl-cardiolipin synthase | 2 Phosphatidylglycerol (12-methyltridecanoyl, iso-C14) ⇌ cardiolipin (12-methyl-tridecanoyl, iso-C14) + Glycerol | cytosol | 2.7.8.- | BW25113_RS06510 or BW25113_RS04100 | -
isopentadecanoyl-cardiolipin synthase | 2 Phosphatidylglycerol (13-methyltetradecanoyl, iso-C15) ⇌ cardiolipin (13-methyl-tetradecanoyl, iso-C15) + Glycerol | cytosol | 2.7.8.- | BW25113_RS04100 or BW25113_RS06510 | -
isohexadecanoyl-cardiolipin synthase | 2 Phosphatidylglycerol (14-methylpentadecanoyl, iso-C16) ⇌ cardiolipin (14-methyl-pentadecanoyl, iso-C16) + Glycerol | cytosol | 2.7.8.- | BW25113_RS06510 or BW25113_RS04100 | -
isoheptadecanoyl-cardiolipin synthase | 2 Phosphatidylglycerol (15-methyl-hexadecanoyl, iso-C17) ⇌ cardiolipin (15-methyl-hexadecanoyl, iso-C17) + Glycerol | cytosol | 2.7.8.- | BW25113_RS06510 or BW25113_RS04100 | -
Glycerol dehydrogenase | Glycerol + NAD+ → glycerone + H+ + NADH | cytosol | 1.1.1.6 | BW25113_RS20475 or BW25113_RS03120 | -
Glycerol Kinase | ATP + Glycerol → ADP + Glycerol 3-phosphate + H+ | cytosol | 2.7.1.30 | BW25113_RS20370 | -
glycerol-3-phosphate acyltransferase (C12:0) | Dodecanoyl-ACP (n-C12:0ACP) + Glycerol 3-phosphate → 1-acyl-sn-glycerol 3-phosphate(2-) + acyl carrier protein | cytosol | 2.3.1.15 | BW25113_RS20985 or (BW25113_RS15890 and BW25113_RS05675) | -
1-tetradecanoyl-sn-glycerol 3-phosphate O-acyltransferase (n-C12:0) | 1-acyl-sn-glycerol 3-phosphate(2-) + Dodecanoyl-ACP (n-C12:0ACP) → acyl carrier protein + 1,2-didodecanoyl-sn-glycerol 3-phosphate | cytosol | 2.3.1.51 | BW25113_RS15665 | -
CDP-diacylglycerol synthetase (n-C12:0) | CTP + H+ + 1,2-didodecanoyl-sn-glycerol 3-phosphate → CDP-1,2-didodecanoylglycerol + Diphosphate | cytosol | 2.7.7.41 | BW25113_RS07390 or BW25113_RS00875 | -
CDP-Diacylglycerol pyrophostatase (n-C12:0) | CDP-1,2-didodecanoylglycerol + H2O → CMP + 2 H+ + 1,2-didodecanoyl-sn-glycerol 3-phosphate | cytosol | 3.6.1.26 | BW25113_RS20330 | -
Phosphatidylglycerol synthase (n-C12:0) | CDP-1,2-didodecanoylglycerol + Glycerol 3-phosphate → CMP + H+ + Phosphatidylglycerophosphate (didodecanoyl, n-C12:0) | cytosol | 2.7.8.5 | BW25113_RS10005 or BW25113_RS07385 | -
phosphatidylglycerol phosphate phosphatase (n-C14:0) | H2O + Phosphatidylglycerophosphate (didodecanoyl, n-C12:0) → Phosphatidylglycerol (didodecanoyl, n-C12:0) + phosphate | cytosol | 3.1.3.27 | BW25113_RS02165 or BW25113_RS06685 | -
Phosphatidylserine syntase (n-C12:0) | CDP-1,2-didodecanoylglycerol + L-serine → CMP + H+ + phosphatidylserine (didodecanoyl, n-C12:0) | cytosol | 2.7.8.8 | BW25113_RS13500 | -
Phosphatidylserine decarboxylase (n-C12:0) | H+ + phosphatidylserine (didodecanoyl, n-C12:0) → CO2 + phosphatidylethanolamine (didodecanoyl, n-C12:0) | cytosol | 4.1.1.65 | BW25113_RS21620 | -
Lysophospholipase L1 (2-acylglycerophosphotidate, n-C12:0) | 1-acyl-sn-glycerol 3-phosphate(2-) + H2O → laurate + Glycerol 3-phosphate + H+ | cytosol | 3.1.1.5 | BW25113_RS19860 | -
glycerol-3-phosphate acyltransferase (C14:0) | Glycerol 3-phosphate + Myristoyl-ACP (n-C14:0ACP) → 1-tetradecanoyl-sn-glycerol 3-phosphate + acyl carrier protein | cytosol | 2.3.1.15 | BW25113_RS20985 or (BW25113_RS05675 and BW25113_RS15890) | -
1-tetradecanoyl-sn-glycerol 3-phosphate O-acyltransferase (n-C14:0) | 1-tetradecanoyl-sn-glycerol 3-phosphate + Myristoyl-ACP (n-C14:0ACP) → acyl carrier protein + 1,2-ditetradecanoyl-sn-glycerol 3-phosphate | cytosol | 2.3.1.51 | BW25113_RS15665 | -
Lysophospholipase L1 (2-acylglycerophosphotidate, n-C14:0) | 1-tetradecanoyl-sn-glycerol 3-phosphate + H2O → Glycerol 3-phosphate + H+ + tetradecanoate (n-C14:0) | cytosol | 3.1.1.5 | BW25113_RS19860 | -
glycerol-3-phosphate acyltransferase (C14:1) | Glycerol 3-phosphate + cis-tetradec-7-enoyl-[acyl-carrier protein] (n-C14:1) → 1-tetradec-7-enoyl-sn-glycerol 3-phosphate + acyl carrier protein | cytosol | 2.3.1.15 | BW25113_RS20985 or (BW25113_RS05675 and BW25113_RS15890) | -
1-tetradec-7-enoyl-sn-glycerol 3-phosphate O-acyltransferase (n-C14:1) | 1-tetradec-7-enoyl-sn-glycerol 3-phosphate + cis-tetradec-7-enoyl-[acyl-carrier protein] (n-C14:1) → acyl carrier protein + 1,2-ditetradec-7-enoyl-sn-glycerol 3-phosphate | cytosol | 2.3.1.51 | BW25113_RS15665 | -
CDP-diacylglycerol synthetase (n-C14:1) | CTP + H+ + 1,2-ditetradec-7-enoyl-sn-glycerol 3-phosphate → CDP-1,2-ditetradec-7-enoylglycerol + Diphosphate | cytosol | 2.7.7.41 | BW25113_RS07390 or BW25113_RS00875 | -
CDP-Diacylglycerol pyrophostatase (n-C14:1) | CDP-1,2-ditetradec-7-enoylglycerol + H2O → CMP + 2 H+ + 1,2-ditetradec-7-enoyl-sn-glycerol 3-phosphate | cytosol | 3.6.1.26 | BW25113_RS20330 | -
Phosphatidylglycerol synthase (n-C14:1) | CDP-1,2-ditetradec-7-enoylglycerol + Glycerol 3-phosphate → CMP + H+ + Phosphatidylglycerophosphate (ditetradec-7-enoyl, n-C14:1) | cytosol | 2.7.8.5 | BW25113_RS07385 or BW25113_RS10005 | -
phosphatidylglycerol phosphate phosphatase (n-C14:1) | H2O + Phosphatidylglycerophosphate (ditetradec-7-enoyl, n-C14:1) → Phosphatidylglycerol (ditetradec-7-enoyl, n-C14:1) + phosphate | cytosol | 3.1.3.27 | BW25113_RS02165 or BW25113_RS06685 | -
Phosphatidylserine syntase (n-C14:1) | CDP-1,2-ditetradec-7-enoylglycerol + L-serine → CMP + H+ + phosphatidylserine (ditetradec-7-enoyl, n-C14:1) | cytosol | 2.7.8.8 | BW25113_RS13500 | -
Phosphatidylserine decarboxylase (n-C14:1) | H+ + phosphatidylserine (ditetradec-7-enoyl, n-C14:1) → CO2 + phosphatidylethanolamine (ditetradec-7-enoyl, n-C14:1) | cytosol | 4.1.1.65 | BW25113_RS21620 | -
Lysophospholipase L1 (2-acylglycerophosphotidate, n-C14:1) | 1-tetradec-7-enoyl-sn-glycerol 3-phosphate + H2O → Glycerol 3-phosphate + H+ + tetradecenoate (n-C14:1) | cytosol | 3.1.1.5 | BW25113_RS19860 | -
glycerol-3-phosphate acyltransferase (C16:0) | Glycerol 3-phosphate + Palmitoyl-ACP (n-C16:0ACP) → 1-hexadecanoyl-sn-glycerol 3-phosphate + acyl carrier protein | cytosol | 2.3.1.15 | BW25113_RS20985 or (BW25113_RS15890 and BW25113_RS05675) | -
palmitoyl-1-acylglycerol-3-phosphate O-acyltransferase | 1-hexadecanoyl-sn-glycerol 3-phosphate + Palmitoyl-CoA (n-C16:0CoA) → CoA + 1,2-dihexadecanoyl-sn-glycerol 3-phosphate | cytosol | 2.3.1.51 | BW25113_RS15665 | -
CDP-diacylglycerol synthetase (n-C16:0) | CTP + H+ + 1,2-dihexadecanoyl-sn-glycerol 3-phosphate → CDP-1,2-dihexadecanoylglycerol + Diphosphate | cytosol | 2.7.7.41 | BW25113_RS00875 or BW25113_RS07390 | -
CDP-Diacylglycerol pyrophostatase (n-C16:0) | CDP-1,2-dihexadecanoylglycerol + H2O → CMP + 2 H+ + 1,2-dihexadecanoyl-sn-glycerol 3-phosphate | cytosol | 3.6.1.26 | BW25113_RS20330 | -
Phosphatidylglycerol synthase (n-C16:0) | CDP-1,2-dihexadecanoylglycerol + Glycerol 3-phosphate → CMP + H+ + Phosphatidylglycerophosphate (dihexadecanoyl, n-C16:0) | cytosol | 2.7.8.5 | BW25113_RS10005 or BW25113_RS07385 | -
phosphatidylglycerol phosphate phosphatase (n-C16:0) | H2O + Phosphatidylglycerophosphate (dihexadecanoyl, n-C16:0) → Phosphatidylglycerol (dihexadecanoyl, n-C16:0) + phosphate | cytosol | 3.1.3.27 | BW25113_RS02165 or BW25113_RS06685 | -
Phosphatidylserine syntase (n-C16:0) | CDP-1,2-dihexadecanoylglycerol + L-serine → CMP + H+ + phosphatidylserine (dihexadecanoyl, n-C16:0) | cytosol | 2.7.8.8 | BW25113_RS13500 | -
Phosphatidylserine decarboxylase (n-C16:0) | H+ + phosphatidylserine (dihexadecanoyl, n-C16:0) → CO2 + phosphatidylethanolamine (dihexadecanoyl, n-C16:0) | cytosol | 4.1.1.65 | BW25113_RS21620 | -
1-hexadecanoyl-sn-glycerol 3-phosphate O-acyltransferase (n-C16:0) | 1-hexadecanoyl-sn-glycerol 3-phosphate + Palmitoyl-ACP (n-C16:0ACP) → acyl carrier protein + 1,2-dihexadecanoyl-sn-glycerol 3-phosphate | cytosol | 2.3.1.51 | BW25113_RS15665 | -
Lysophospholipase L1 (2-acylglycerophosphotidate, n-C16:0) | 1-hexadecanoyl-sn-glycerol 3-phosphate + H2O → Glycerol 3-phosphate + H+ + Hexadecanoate (n-C16:0) | cytosol | 3.1.1.5 | BW25113_RS19860 | -
glycerol-3-phosphate acyltransferase (C16:1) | Glycerol 3-phosphate + cis-hexadec-9-enoyl-[acyl-carrier protein] (n-C16:1) → 1-hexadec-9-enoyl-sn-glycerol 3-phosphate + acyl carrier protein | cytosol | 2.3.1.15 | BW25113_RS20985 or (BW25113_RS15890 and BW25113_RS05675) | -
1-hexadec-7-enoyl-sn-glycerol 3-phosphate O-acyltransferase (n-C16:1) | 1-hexadec-9-enoyl-sn-glycerol 3-phosphate + cis-hexadec-9-enoyl-[acyl-carrier protein] (n-C16:1) → acyl carrier protein + 1,2-dihexadec-9-enoyl-sn-glycerol 3-phosphate | cytosol | 2.3.1.51 | BW25113_RS15665 | -
CDP-diacylglycerol synthetase (n-C16:1) | CTP + H+ + 1,2-dihexadec-9-enoyl-sn-glycerol 3-phosphate → CDP-1,2-dihexadec-9-enoylglycerol + Diphosphate | cytosol | 2.7.7.41 | BW25113_RS07390 or BW25113_RS00875 | -
CDP-Diacylglycerol pyrophostatase (n-C16:1) | CDP-1,2-dihexadec-9-enoylglycerol + H2O → CMP + 2 H+ + 1,2-dihexadec-9-enoyl-sn-glycerol 3-phosphate | cytosol | 3.6.1.26 | BW25113_RS20330 | -
Phosphatidylglycerol synthase (n-C16:1) | CDP-1,2-dihexadec-9-enoylglycerol + Glycerol 3-phosphate → CMP + H+ + Phosphatidylglycerophosphate (dihexadec-9-enoyl, n-C16:1) | cytosol | 2.7.8.5 | BW25113_RS10005 or BW25113_RS07385 | -
phosphatidylglycerol phosphate phosphatase (n-C16:1) | H2O + Phosphatidylglycerophosphate (dihexadec-9-enoyl, n-C16:1) → Phosphatidylglycerol (dihexadec-9-enoyl, n-C16:1) + phosphate | cytosol | 3.1.3.27 | BW25113_RS02165 or BW25113_RS06685 | -
Phosphatidylserine syntase (n-C16:1) | CDP-1,2-dihexadec-9-enoylglycerol + L-serine → CMP + H+ + phosphatidylserine (dihexadec-9-enoyl, n-C16:1) | cytosol | 2.7.8.8 | BW25113_RS13500 | -
Phosphatidylserine decarboxylase (n-C16:1) | H+ + phosphatidylserine (dihexadec-9-enoyl, n-C16:1) → CO2 + phosphatidylethanolamine (dihexadec-9enoyl, n-C16:1) | cytosol | 4.1.1.65 | BW25113_RS21620 | -
Lysophospholipase L1 (2-acylglycerophosphotidate, n-C16:1) | 1-hexadec-9-enoyl-sn-glycerol 3-phosphate + H2O → Glycerol 3-phosphate + H+ + Hexadecenoate (n-C16:1) | cytosol | 3.1.1.5 | BW25113_RS19860 | -
glycerol-3-phosphate acyltransferase (C18:0) | Glycerol 3-phosphate + Octadecanoyl-ACP (n-C18:0ACP) → 1-octadecanoyl-sn-glycerol 3-phosphate + acyl carrier protein | cytosol | 2.3.1.15 | BW25113_RS20985 or (BW25113_RS05675 and BW25113_RS15890) | -
stearoyl-1-acylglycerol-3-phosphate O-acyltransferase | 1-octadecanoyl-sn-glycerol 3-phosphate + Stearoyl-CoA (n-C18:0CoA) → CoA + 1,2-dioctadecanoyl-sn-glycerol 3-phosphate | cytosol | 2.3.1.51 | BW25113_RS15665 | -
CDP-diacylglycerol synthetase (n-C18:0) | CTP + H+ + 1,2-dioctadecanoyl-sn-glycerol 3-phosphate → CDP-1,2-dioctadecanoylglycerol + Diphosphate | cytosol | 2.7.7.41 | BW25113_RS00875 or BW25113_RS07390 | -
CDP-Diacylglycerol pyrophostatase (n-C18:0) | CDP-1,2-dioctadecanoylglycerol + H2O → CMP + 2 H+ + 1,2-dioctadecanoyl-sn-glycerol 3-phosphate | cytosol | 3.6.1.26 | BW25113_RS20330 | -
Phosphatidylglycerol synthase (n-C18:0) | CDP-1,2-dioctadecanoylglycerol + Glycerol 3-phosphate → CMP + H+ + Phosphatidylglycerophosphate (dioctadecanoyl, n-C18:0) | cytosol | 2.7.8.5 | BW25113_RS07385 or BW25113_RS10005 | -
phosphatidylglycerol phosphate phosphatase (n-C18:0) | H2O + Phosphatidylglycerophosphate (dioctadecanoyl, n-C18:0) → Phosphatidylglycerol (dioctadecanoyl, n-C18:0) + phosphate | cytosol | 3.1.3.27 | BW25113_RS02165 or BW25113_RS06685 | -
Phosphatidylserine syntase (n-C18:0) | CDP-1,2-dioctadecanoylglycerol + L-serine → CMP + H+ + phosphatidylserine (dioctadecanoyl, n-C18:0) | cytosol | 2.7.8.8 | BW25113_RS13500 | -
Phosphatidylserine decarboxylase (n-C18:0) | H+ + phosphatidylserine (dioctadecanoyl, n-C18:0) → CO2 + phosphatidylethanolamine (dioctadecanoyl, n-C18:0) | cytosol | 4.1.1.65 | BW25113_RS21620 | -
1-octadecanoyl-sn-glycerol 3-phosphate O-acyltransferase (n-C18:0) | 1-octadecanoyl-sn-glycerol 3-phosphate + Octadecanoyl-ACP (n-C18:0ACP) → acyl carrier protein + 1,2-dioctadecanoyl-sn-glycerol 3-phosphate | cytosol | 2.3.1.51 | BW25113_RS15665 | -
Lysophospholipase L1 (2-acylglycerophosphotidate, n-C18:0) | 1-octadecanoyl-sn-glycerol 3-phosphate + H2O → Glycerol 3-phosphate + H+ + octadecanoate (n-C18:0) | cytosol | 3.1.1.5 | BW25113_RS19860 | -
glycerol-3-phosphate acyltransferase (C18:1) | Glycerol 3-phosphate + cis-octadec-11-enoyl-[acyl-carrier protein] (n-C18:1) → 1-octadec-11-enoyl-sn-glycerol 3-phosphate + acyl carrier protein | cytosol | 2.3.1.15 | BW25113_RS20985 or (BW25113_RS15890 and BW25113_RS05675) | -
1-octadec-7-enoyl-sn-glycerol 3-phosphate O-acyltransferase (n-C18:1) | 1-octadec-11-enoyl-sn-glycerol 3-phosphate + cis-octadec-11-enoyl-[acyl-carrier protein] (n-C18:1) → acyl carrier protein + 1,2-dioctadec-11-enoyl-sn-glycerol 3-phosphate | cytosol | 2.3.1.51 | BW25113_RS15665 | -
CDP-diacylglycerol synthetase (n-C18:1) | CTP + H+ + 1,2-dioctadec-11-enoyl-sn-glycerol 3-phosphate → CDP-1,2-dioctadec-11-enoylglycerol + Diphosphate | cytosol | 2.7.7.41 | BW25113_RS00875 or BW25113_RS07390 | -
CDP-Diacylglycerol pyrophostatase (n-C18:1) | CDP-1,2-dioctadec-11-enoylglycerol + H2O → CMP + 2 H+ + 1,2-dioctadec-11-enoyl-sn-glycerol 3-phosphate | cytosol | 3.6.1.26 | BW25113_RS20330 | -
Phosphatidylglycerol synthase (n-C18:1) | CDP-1,2-dioctadec-11-enoylglycerol + Glycerol 3-phosphate → CMP + H+ + Phosphatidylglycerophosphate (dioctadec-11-enoyl, n-C18:1) | cytosol | 2.7.8.5 | BW25113_RS10005 or BW25113_RS07385 | -
phosphatidylglycerol phosphate phosphatase (n-C18:1) | H2O + Phosphatidylglycerophosphate (dioctadec-11-enoyl, n-C18:1) → Phosphatidylglycerol (dioctadec-11-enoyl, n-C18:1) + phosphate | cytosol | 3.1.3.27 | BW25113_RS02165 or BW25113_RS06685 | -
Phosphatidylserine syntase (n-C18:1) | CDP-1,2-dioctadec-11-enoylglycerol + L-serine → CMP + H+ + phosphatidylserine (dioctadec-11-enoyl, n-C18:1) | cytosol | 2.7.8.8 | BW25113_RS13500 | -
Phosphatidylserine decarboxylase (n-C18:1) | H+ + phosphatidylserine (dioctadec-11-enoyl, n-C18:1) → CO2 + phosphatidylethanolamine (dioctadec-11-enoyl, n-C18:1) | cytosol | 4.1.1.65 | BW25113_RS21620 | -
Lysophospholipase L1 (2-acylglycerophosphotidate, n-C18:1) | 1-octadec-11-enoyl-sn-glycerol 3-phosphate + H2O → Glycerol 3-phosphate + H+ + octadecenoate (n-C18:1) | cytosol | 3.1.1.5 | BW25113_RS19860 | -
anteisopentadecanoyl-glycerol-3-phosphate O-acyltransferase | fa4coa,Anteiso-C15:0 CoA Anteisopentadecanoyl-CoA + Glycerol 3-phosphate + H+ → 1-anteisopentadecanoyl-sn-glycerol 3-phosphate (12-methyl-tetradecanoyl, anteiso-C15) + CoA | cytosol | 2.3.1.15 | BW25113_RS20985 or (BW25113_RS15890 and BW25113_RS05675) | -
anteisopentadecanoyl-1-acylglycerol-3-phosphate O-acyltransferase | 1-anteisopentadecanoyl-sn-glycerol 3-phosphate (12-methyl-tetradecanoyl, anteiso-C15) + fa4coa,Anteiso-C15:0 CoA Anteisopentadecanoyl-CoA → CoA + H+ + 1,2-dianteisopentadecanoyl-sn-glycerol 3-phosphate (12-methyl-tetradecanoyl, anteiso-C15) | cytosol | 2.3.1.51 | BW25113_RS15665 | -
anteisopentadecanoyl-phosphatidate cytidylyltransferase | CTP + H+ + 1,2-dianteisopentadecanoyl-sn-glycerol 3-phosphate (12-methyl-tetradecanoyl, anteiso-C15) → CDP-1,2-dianteisopentadecanoylglycerol (12-methyl-tetradecanoyl, anteiso-C15) + Diphosphate | cytosol | 2.7.7.41 | BW25113_RS00875 or BW25113_RS07390 | -
anteisopentadecanoyl-CDPdiacylglycerolsn-glycerol-3-phosphate 3-phosphatidyltransferase | CDP-1,2-dianteisopentadecanoylglycerol (12-methyl-tetradecanoyl, anteiso-C15) + Glycerol 3-phosphate → CMP + H+ + Phosphatidylglycerophosphate (12-methyl-tetradecanoyl, anteiso-C15) | cytosol | 2.7.8.5 | BW25113_RS07385 or BW25113_RS10005 | -
anteisopentadecanoyl-Phosphatidylglycerophosphate phosphohydrolase | H2O + Phosphatidylglycerophosphate (12-methyl-tetradecanoyl, anteiso-C15) → Phosphatidylglycerol (12-methyl-tetradecanoyl, anteiso-C15) + phosphate | cytosol | 3.1.3.27 | BW25113_RS02165 or BW25113_RS06685 | -
anteisopentadecanoyl-CDPdiacylglycerol-serine O-phosphatidyltransferase | CDP-1,2-dianteisopentadecanoylglycerol (12-methyl-tetradecanoyl, anteiso-C15) + L-serine → CMP + H+ + Phosphatidylserine (12-methyl-tetradecanoyl, anteiso-C15) | cytosol | 2.7.8.8 | BW25113_RS13500 | -
anteisopentadecanoyl-phosphatidylserine decarboxylase | H+ + Phosphatidylserine (12-methyl-tetradecanoyl, anteiso-C15) → CO2 + Phosphatidylethanolamine (12-methyl-tetradecanoyl, anteiso-C15) | cytosol | 4.1.1.65 | BW25113_RS21620 | -
anteisoheptadecanoyl-glycerol-3-phosphate O-acyltransferase | fa12coa,Anteiso-C17:0 CoA Anteisoheptadecanoyl-CoA + Glycerol 3-phosphate → 1-anteisoheptadecanoyl-sn-glycerol 3-phosphate (14-methyl-hexadecanoyl, anteiso-C17) + CoA | cytosol | 2.3.1.15 | BW25113_RS20985 or (BW25113_RS05675 and BW25113_RS15890) | -
anteisoheptadecanoyl-1-acylglycerol-3-phosphate O-acyltransferase | 1-anteisoheptadecanoyl-sn-glycerol 3-phosphate (14-methyl-hexadecanoyl, anteiso-C17) + fa12coa,Anteiso-C17:0 CoA Anteisoheptadecanoyl-CoA → CoA + 1,2-dianteisoheptadecanoyl-sn-glycerol 3-phosphate (14-methyl-hexadecanoyl, anteiso-C17) | cytosol | 2.3.1.51 | BW25113_RS15665 | -
anteisoheptadecanoyl-phosphatidate cytidylyltransferase | CTP + H+ + 1,2-dianteisoheptadecanoyl-sn-glycerol 3-phosphate (14-methyl-hexadecanoyl, anteiso-C17) → CDP-1,2-dianteisoheptadecanoylglycerol (14-methyl-hexadecanoyl, anteiso-C17) + Diphosphate | cytosol | 2.7.7.41 | BW25113_RS07390 or BW25113_RS00875 | -